AGORA2 Escherichia coli KTE206: Inositol phosphate metabolism
Organism: Escherichia coli KTE206
9 reactions and 9 genes.

reaction | equation | compartment | EC | gene rule | PMID
HMR_6549: 1-Phosphatidyl-1D-Myo-Inositol-3, 4-Bisphosphate 4-Phosphohydrolase | H2O + 1-phosphatidyl-1D-myo-inositol 3,4-bisphosphate(5-) → 1-phosphatidyl-1D-myo-inositol 3-phosphate(3-) + phosphate | cytosol | 3.1.3.66 | A15M_RS00885 | -
MI145PK: Inositol-1, 4, 5-Trisphosphate 3-Kinase | ATP + 1D-myo-inositol 1,4,5-trisphosphate(6-) → ADP + H+ + 1D-myo-inositol 1,3,4,5-tetrakisphosphate(8-) | cytosol | - | A15M_RS17310 or WP_000570509.1 | -
MI1PP: Myo-Inositol 1-Phosphatase | H2O + 1D-myo-inositol 1-phosphate(2-) → myo-inositol + phosphate | cytosol | 3.1.3.25 | A15M_RS09545 | -
MI34PP: Inositol-3, 4-Bisphosphate 4-Phosphatase | H2O + 1D-myo-Inositol 3,4-bisphosphate → 1D-myo-inositol 3-phosphate(2-) + phosphate | cytosol | 3.1.3.66 | A15M_RS00885 | -
MI3PP: Myo-Inositol 3-Phosphatase | H2O + 1D-myo-inositol 3-phosphate(2-) → myo-inositol + phosphate | cytosol | 3.1.3.25 | A15M_RS09545 | -
MI4PP: Myo-Inositol 4-Phosphatase | H2O + 1D-myo-inositol 4-phosphate(2-) → myo-inositol + phosphate | cytosol | 3.1.3.25 | A15M_RS09545 | -
MINOHPPH: myo-Inositol-hexakisphosphate 6-phosphohydrolase | H2O + myo-inositol hexakisphosphate(12-) ⇌ myo-inositol 1,3,4,5,6-pentakisphosphate(10-) + phosphate | cytosol | - | A15M_RS22075 or WP_001132964.1 | -
PITPPH: Phosphatidylinositol-3,4,5-trisphosphate 3-phosphohydrolase | H2O + 1-phosphatidyl-1D-myo-inositol 3,4,5-trisphosphate(7-) ⇌ phosphatidylinositol 4,5-bisphosphate + phosphate | cytosol | - | WP_000491481.1 | -
PMIPPT: ATP:1-phosphatidyl-1D-myo-inositol-4-phosphate 5-phosphotransferase | ATP + 1-phosphatidyl-1D-myo-inositol 4-phosphate(3-) ⇌ ADP + H+ + phosphatidylinositol 4,5-bisphosphate | cytosol | - | WP_000193393.1 or WP_000818618.1 | -